One subsystem of AGORA2 Helicobacter pylori SouthAfrica7, a genome-scale metabolic model of Helicobacter pylori SouthAfrica7, version 2.01: 10 reactions and 7 genes.
Reactions are grouped by the subsystem they have in other AGORA2 strains.

1. acetyl-CoA C-acyltransferase (butanoyl-CoA) (r), EC 2.3.1.16
   Acetyl-CoA + Butanoyl-CoA <=> 3-Oxohexanoyl-CoA + CoA  (cytoplasm)
   Genes: HPSA_RS03160 or WP_001006946.1 or HPSA_RS03160

2. acetyl-CoA C-acyltransferase (hexanoyl-CoA) (r), EC 2.3.1.16
   Acetyl-CoA + Hexanoyl-CoA (n-C6:0CoA) <=> 3-Oxooctanoyl-CoA + CoA  (cytoplasm)
   Genes: HPSA_RS03160

3. acetyl-CoA C-acyltransferase (octanoyl-CoA) (r), EC 2.3.1.16
   Acetyl-CoA + Octanoyl-CoA (n-C8:0CoA) <=> 3-Oxodecanoyl-CoA + CoA  (cytoplasm)
   Genes: HPSA_RS03160

4. acetyl-CoA C-acyltransferase (decanoyl-CoA) (r), EC 2.3.1.16
   Acetyl-CoA + Decanoyl-CoA (n-C10:0CoA) <=> 3-Oxododecanoyl-CoA + CoA  (cytoplasm)
   Genes: HPSA_RS03160

5. acetyl-CoA C-acyltransferase (dodecanoyl-CoA) (r), EC 2.3.1.16
   Acetyl-CoA + Dodecanoyl-CoA (n-C12:0CoA) <=> 3-Oxotetradecanoyl-CoA + CoA  (cytoplasm)
   Genes: HPSA_RS03160

6. acetyl-CoA C-acyltransferase (tetradecanoyl-CoA) (r), EC 2.3.1.16
   Acetyl-CoA + Tetradecanoyl-CoA (n-C14:0CoA) <=> 3-oxopalmitoyl-CoA(4-) + CoA  (cytoplasm)
   Genes: HPSA_RS03160

7. O-Acylcarnitine acylhydrolase
   H2O + O-Acylcarnitine <=> R total + L-Carnitine + H+  (cytoplasm)
   Genes: WP_000542244.1

8. Fatty-Acyl-Acp Hydrolase, EC 3.1.2.14
   Dodecanoyl-ACP (n-C12:0ACP) + H2O <=> acyl carrier protein + laurate + H+  (cytoplasm)

9. Acetyl Coenzyme A Acp Transacylase, EC 2.3.1.38
   acyl carrier protein + Acetyl-CoA <=> Acetyl-ACP + CoA  (cytoplasm)
   Genes: HPSA_RS02515 and HPSA_RS01000

10. Palmitoyl-CoA:retinol O-acyltransferase
   O2 + Palmitoyl-CoA (n-C16:0CoA) + All-trans-Retinol => Retinyl Palmitate + CoA + H2O  (cytoplasm)
   Genes: HPSA_RS04210 or WP_001191511.1

Subsystem: Fatty acid oxidation